Oxidative phosphorylation - Rhodococcus sp. M8-33
KEGG pathway rhoq00190
Organism: Rhodococcus sp. M8-33 (Prokaryotes > Bacteria > Actinomycetota > Rhodococcus)
Genes are placed on KEGG's reference pathway by orthology. The organism may not use every step.
Only part of this genome's gene assignments is listed here.
Class: Metabolism > Energy metabolism

Reactions
- Succinate + Quinone => Fumarate + Hydroquinone. Quinone + Succinate <=> Hydroquinone + Fumarate (R02164, EC 1.3.5.1). Catalysed by succinate dehydrogenase flavoprotein subunit: sdhA (QWW98_07420); succinate dehydrogenase cytochrome b subunit: sdhC (QWW98_07410).
- Ubiquinone + NADH + H+ => Ubiquinol + NAD+. Ubiquinone + NADH + H+ + 4 H+ <=> Ubiquinol + NAD+ + 4 H+ (R11945, EC 7.1.1.2). Catalysed by NADH-quinone oxidoreductase subunit D: nuoD (QWW98_04225); NADH-quinone oxidoreductase subunit E: nuoE (QWW98_04220); NADH-quinone oxidoreductase subunit F: nuoF (QWW98_04215); NADH-quinone oxidoreductase subunit H: nuoH (QWW98_04205); NADH-quinone oxidoreductase subunit K: nuoK (QWW98_04190); NADH-quinone oxidoreductase subunit L: nuoL (QWW98_04185); NADH-quinone oxidoreductase subunit N: nuoN (QWW98_04175).

Other genes on the map
- QWW98_22720: cytochrome ubiquinol oxidase subunit I [K00425; EC 7.1.1.7]
- cydB (QWW98_22725): cytochrome bd ubiquinol oxidase subunit II [K00426; EC 7.1.1.7]
- atpB (QWW98_28115): F-type H+-transporting ATPase subunit a [K02108]
- QWW98_28125: F0F1 ATP synthase subunit B [K02109]
- atpA (QWW98_28135): F-type H+/Na+-transporting ATPase subunit alpha [K02111; EC 7.1.2.2, 7.2.2.1]
- atpD (QWW98_28145): F-type H+/Na+-transporting ATPase subunit beta [K02112; EC 7.1.2.2, 7.2.2.1]
- ctaD (QWW98_06315): cytochrome c oxidase subunit I [K02274; EC 7.1.1.9]
- ctaD (QWW98_28655): cytochrome c oxidase subunit I [K02274; EC 7.1.1.9]
- ppk2 (QWW98_14365): polyphosphate kinase [K22468; EC 2.7.4.34]
- ppk2 (QWW98_27615): polyphosphate kinase [K22468; EC 2.7.4.34]
- QWW98_05290: cytochrome c oxidase subunit 4 [K27109; EC 7.1.1.9]

Modules complete in this genome
- NADH:quinone oxidoreductase, prokaryotes (M00144)
- Succinate dehydrogenase, prokaryotes (M00149)
- Cytochrome c oxidase, prokaryotes (M00155)
- F-type ATPase, prokaryotes and chloroplasts (M00157)
